One subsystem of output_pathwaytools_CFT073 (PaulineGHG/aucomana), a genome-scale metabolic model of an organism or community that the file does not name: 5 reactions and 7 genes.

1. Diacylglycerol kinase
   ATP + a 1,2-diacyl-sn-glycerol -> H+ + a 1,2-diacyl-sn-glycerol 3-phosphate + ADP  (cytosol)
   Genes: c5013

2. Phosphatidate cytidylyltransferase
   H+ + CTP + a 1,2-diacyl-sn-glycerol 3-phosphate -> a CDP-diacylglycerol + diphosphate  (cytosol)
   Genes: c0212

3. CDP-diacylglycerol--glycerol-3-phosphate 3-phosphatidyltransferase
   a CDP-diacylglycerol + sn-glycerol 3-phosphate -> CMP + 1-(3-sn-phosphatidyl)-sn-glycerol 3-phosphate + H+  (cytosol)
   Genes: c2325

4. Phosphatidylglycerophosphatase A
   1-(3-sn-phosphatidyl)-sn-glycerol 3-phosphate + H2O -> an L-1-phosphatidyl-sn-glycerol + phosphate  (cytosol)
   Genes: (c1747) or (c0529)

5. UTP--glucose-1-phosphate uridylyltransferase
   α-D-glucopyranose 1-phosphate + H+ + UTP <-> UDP-α-D-glucose + diphosphate  (cytosol)
   Genes: (c1700) or (c2567)

Subsystem: type I lipoteichoic acid biosynthesis (S. aureus)